One subsystem of filtered-Reactions.tbl (DriesClose/Validation-PaRMMoSaHN), a genome-scale metabolic model of an organism or community that the file does not name: 13 reactions and 7 genes.

1. quinone reductase, EC 7.1.1.2, 1.6.5.3
   H+ + NADH + Menaquinone 7 -> NAD + mql7  (cytosol)
   Genes: EGBHEG_01910

2. NADH:ubiquinone oxidoreductase, EC 7.1.1.2, 1.6.5.3
   H+ + NADH + Q -> NAD + QH2  (cytosol)
   Genes: (EGBHEG_02490 and EGBHEG_02510 and EGBHEG_02515 and EGBHEG_02520 and (EGBHEG_06455 or EGBHEG_10855)) or EGBHEG_01910

3. NADH dehydrogenase (ubiquinone-8 & 3 protons) (periplasm), EC 7.1.1.2, 1.6.5.3
   5 H+ [cytosol] + NADH [cytosol] + Ubiquinone-8 [cytosol] <-> NAD [cytosol] + 4 H+ [extracellular space] + Ubiquinol-8 [cytosol]
   Genes: EGBHEG_01910

4. dihydronicotinamide adenine dinucleotide-coenzyme Q reductase, EC 7.1.1.2, 1.6.5.3
   H+ + NADH + Ubiquinone-8 -> NAD + Ubiquinol-8  (cytosol)
   Genes: EGBHEG_01910

5. Complex I dehydrogenase, EC 7.1.1.2, 1.6.5.3
   H+ + NADH + Ubiquinone-6 -> NAD + Ubiquinol-6  (cytosol)
   Genes: EGBHEG_01910

6. NADH dehydrogenase (menaquinone-7 & 4 protons), EC 7.1.1.2, 1.6.5.3
   5 H+ [cytosol] + NADH [cytosol] + Menaquinone 7 [cytosol] -> NAD [cytosol] + 4 H+ [extracellular space] + mql7 [cytosol]
   Genes: EGBHEG_01910

7. NADH dehydrogenase (methylmenaquinone-7 & 4 protons), EC 7.1.1.2, 1.6.5.3
   5 H+ [cytosol] + NADH [cytosol] + methylmenaquinone 7 [cytosol] <-> NAD [cytosol] + 4 H+ [extracellular space] + methymenaquinol 7 [cytosol]
   Genes: EGBHEG_01910

8. NADH dehydrogenase (menaquinone-8 & 0 protons), EC 7.1.1.2, 1.6.5.3
   H+ + NADH + Menaquinone 8 -> NAD + Menaquinol 8  (cytosol)
   Genes: EGBHEG_01910

9. NADH dehydrogenase (menaquinone-8 & 3 protons) (periplasm), EC 7.1.1.2, 1.6.5.3
   NAD [cytosol] + 3 H+ [extracellular space] + Menaquinol 8 [cytosol] -> 4 H+ [cytosol] + NADH [cytosol] + Menaquinone 8 [cytosol]
   Genes: EGBHEG_01910

10. NADH dehydrogenase (menaquinone-8 & 2 protons), EC 7.1.1.2, 1.6.5.3
   3 H+ [cytosol] + NADH [cytosol] + Menaquinone 8 [cytosol] -> NAD [cytosol] + 2 H+ [extracellular space] + Menaquinol 8 [cytosol]
   Genes: EGBHEG_01910

11. NADH dehydrogenase (demethylmenaquinone-8 & 3 protons) (periplasm), EC 7.1.1.2, 1.6.5.3
   NAD [cytosol] + 3 H+ [extracellular space] + 2-Demethylmenaquinol 8 [cytosol] -> 4 H+ [cytosol] + NADH [cytosol] + 2-Demethylmenaquinone 8 [cytosol]
   Genes: EGBHEG_01910

12. quinone reductase, EC 7.1.1.2, 1.6.5.3
   H+ + NADH + 2-Demethylmenaquinone 8 -> NAD + 2-Demethylmenaquinol 8  (cytosol)
   Genes: EGBHEG_01910

13. NADH dehydrogenase (demethylmenaquinone-8 & 2.8 protons), EC 7.1.1.2, 1.6.5.3
   3.8 H+ [cytosol] + NADH [cytosol] + 2-Demethylmenaquinone 8 [cytosol] -> NAD [cytosol] + 2.8 H+ [extracellular space] + 2-Demethylmenaquinol 8 [cytosol]
   Genes: EGBHEG_01910

Subsystem: Fe(II) oxidation